One subsystem of blankName (saracardoso/Metabolic_Models), a genome-scale metabolic model of Homo sapiens: 19 reactions and 16 genes.

reaction | equation | compartment | EC | gene rule | PMID
MAR03275 | FAD + linoleoyl-CoA -> FADH2 + trans,cis,cis-2,9,12-octadecatrienoyl-CoA | mitochondria | 1.3.8.7, 1.3.8.8, 1.3.8.9, 1.3.99.- | ACADVL or ACADL or ACADM or ACAD9 | 8973539, 10407780, 11356167
MAR03277 | H2O + trans,cis,cis-2,9,12-octadecatrienoyl-CoA -> (3S)-3-hydroxylinoleoyl-CoA | mitochondria | 4.2.1.17 | HADHA and EHHADH and ECHS1 | 9920399, 10407780, 7923814, 9568246
MAR03278 | (3S)-3-hydroxylinoleoyl-CoA + NAD+ -> 3-oxolinoleoyl-CoA + H+ + NADH | mitochondria | 1.1.1.35, 1.1.1.211 | HSD17B10 and HADHA and HADH | 7846063
MAR03279 | 3-oxolinoleoyl-CoA + CoA -> acetyl-CoA + cis,cis-palmito-7,10-dienoyl-CoA | mitochondria | 2.3.1.16, 1.1.1.211 | HADHA and HADHB and ACAA2 | 10407780, 9920399, 7923814, 9568246
MAR03280 | cis,cis-palmito-7,10-dienoyl-CoA + FAD -> FADH2 + trans,cis,cis-2,7,10-hexadecatrienoyl-CoA | mitochondria | 1.3.8.7, 1.3.8.8, 1.3.8.9, 1.3.99.- | ACADVL or ACADL or ACADM or ACAD9 | 8973539, 10407780, 11356167
MAR03281 | H2O + trans,cis,cis-2,7,10-hexadecatrienoyl-CoA -> (3S)-3-hydroxy-cis,cis-palmito-7,10-dienoyl-CoA | mitochondria | 4.2.1.17 | HADHA and EHHADH and ECHS1 | 9920399, 9568246, 7923814, 10407780, 7775433, 10407780
MAR03282 | (3S)-3-hydroxy-cis,cis-palmito-7,10-dienoyl-CoA + NAD+ -> 3-oxo-cis,cis-7,10-hexadecadienoyl-CoA + H+ + NADH | mitochondria | 1.1.1.35, 1.1.1.211 | HSD17B10 and HADHA and HADH | 10407780, 7775433
MAR03283 | 3-oxo-cis,cis-7,10-hexadecadienoyl-CoA + CoA -> acetyl-CoA + cis,cis-myristo-5,8-dienoyl-CoA | mitochondria | 2.3.1.16, 1.1.1.211 | HADHA and HADHB and ACAA2 | 10407780, 9568246, 7923814, 9920399, 7775433, 10407780
MAR03284 | cis,cis-myristo-5,8-dienoyl-CoA + FAD -> FADH2 + trans-2-cis,cis-5,8-tetradecatrienoyl-CoA | mitochondria | 1.3.8.7, 1.3.8.8, 1.3.8.9, 1.3.99.- | ACADVL or ACADL or ACADM or ACAD9 | 8973539, 10407780, 11356167 Closed in the default model.
MAR03285 | H2O + trans-2-cis,cis-5,8-tetradecatrienoyl-CoA -> 3(S)-hydroxy-(5Z,8Z)-tetradecadienoyl-CoA | mitochondria | 4.2.1.17 | HADHA and EHHADH and ECHS1 | -
MAR03286 | 3(S)-hydroxy-(5Z,8Z)-tetradecadienoyl-CoA + NAD+ -> 3-oxo-cis,cis-5,8-tetradecadienoyl-CoA + H+ + NADH | mitochondria | 1.1.1.35, 1.1.1.211 | HSD17B10 and HADHA and HADH | -
MAR03287 | 3-oxo-cis,cis-5,8-tetradecadienoyl-CoA + CoA -> acetyl-CoA + cis,cis-3,6-dodecadienoyl-CoA | mitochondria | 2.3.1.16, 1.1.1.211 | HADHA and HADHB and ACAA2 | -
MAR03288 | cis,cis-3,6-dodecadienoyl-CoA -> trans,cis-lauro-2,6-dienoyl-CoA | mitochondria | 5.3.3.8, 5.3.3.- | ECH1 or ECI1 or ECI2 or EHHADH | 10407780
MAR03290 | H2O + trans,cis-lauro-2,6-dienoyl-CoA -> (3S)-3-hydroxydodec-cis-6-enoyl-CoA | mitochondria | 4.2.1.17 | HADHA and EHHADH and ECHS1 | 9920399, 10407780, 7923814, 9568246
MAR03292 | (3S)-3-hydroxydodec-cis-6-enoyl-CoA + NAD+ -> 3-oxolaur-6-cis-enoyl-CoA + H+ + NADH | mitochondria | 1.1.1.35, 1.1.1.211 | HSD17B10 and HADHA and HADH | -
MAR03293 | 3-oxolaur-6-cis-enoyl-CoA + CoA -> 4-cis-decenoyl-CoA + acetyl-CoA | mitochondria | 2.3.1.16, 1.1.1.211 | HADHA and HADHB and ACAA2 | 7923814, 9920399, 10407780, 9568246
MAR03294 | 4-cis-decenoyl-CoA + FAD -> 2-trans-4-cis-decadienoyl-CoA + FADH2 | mitochondria | 1.3.8.7, 1.3.8.8, 1.3.8.9, 1.3.99.- | ACADVL or ACADL or ACADM or ACAD9 | 8973539, 10407780, 11356167 Closed in the default model.
MAR03296 | 2-trans-4-cis-decadienoyl-CoA + H+ + NADH -> NAD+ + trans-3-decenoyl-CoA | mitochondria | 1.3.1.34 | DECR1 or DECR2 | 7775433, 11356164
MAR03298 | (2E)-decenoyl-CoA <-> trans-3-decenoyl-CoA | mitochondria | 5.3.3.8 | ECI1 or ECI2 | 11356164, 7775433

Subsystem: Beta oxidation of di-unsaturated fatty acids (n-6) (mitochondrial)